A KEGG organism pathway
Organism: Methanoplanus endosymbiosus (Prokaryotes > Archaea > Methanobacteriota > Methanoplanus) (part 1 of 4)
The steps and any description are KEGG's general ones. This genome's genes are matched to them by orthology.

Reaction sequence 1
1) Pyruvate <=> (S)-2-Acetolactate. (S)-2-Acetolactate + CO2 <=> 2 Pyruvate (R00226, EC 2.2.1.6). Catalysed by acetolactate synthase I/II/III large subunit: ilvB (L6E24_06985); acetolactate synthase I/III small subunit: ilvN (L6E24_06990).
2) (S)-2-Acetolactate <=> 3-Hydroxy-3-methyl-2-oxobutanoic acid (R05071, EC 1.1.1.86). Catalysed by ketol-acid reductoisomerase: ilvC (L6E24_06970).
3) 3-Hydroxy-3-methyl-2-oxobutanoic acid => (R)-2,3-Dihydroxy-3-methylbutanoate. (R)-2,3-Dihydroxy-3-methylbutanoate + NADP+ <=> 3-Hydroxy-3-methyl-2-oxobutanoic acid + NADPH + H+ (R04440, EC 1.1.1.86). Catalysed by ketol-acid reductoisomerase: ilvC.
* Alternative to steps 2-3: (S)-2-Acetolactate => (R)-2,3-Dihydroxy-3-methylbutanoate. (R)-2,3-Dihydroxy-3-methylbutanoate + NADP+ <=> (S)-2-Acetolactate + NADPH + H+ (R04439, EC 1.1.1.86). Catalysed by ketol-acid reductoisomerase: ilvC.
4) (R)-2,3-Dihydroxy-3-methylbutanoate <=> 3-Methyl-2-oxobutanoic acid. (R)-2,3-Dihydroxy-3-methylbutanoate <=> 3-Methyl-2-oxobutanoic acid + H2O (R04441, EC 4.2.1.9). Catalysed by dihydroxy-acid dehydratase: ilvD (L6E24_07090).
5) 3-Methyl-2-oxobutanoic acid <=> L-Valine. L-Valine + 2-Oxoglutarate <=> 3-Methyl-2-oxobutanoic acid + L-Glutamate (R01214, EC 2.6.1.42). Catalysed by branched-chain amino acid aminotransferase: ilvE (L6E24_12085).
6) New starting compound: 2-Oxobutanoate <=> (S)-2-Aceto-2-hydroxybutanoate. Pyruvate + 2-Oxobutanoate <=> (S)-2-Aceto-2-hydroxybutanoate + CO2 (R08648, EC 2.2.1.6). Catalysed by acetolactate synthase I/II/III large subunit: ilvB; acetolactate synthase I/III small subunit: ilvN.
7) (S)-2-Aceto-2-hydroxybutanoate <=> (R)-3-Hydroxy-3-methyl-2-oxopentanoate (R05069, EC 1.1.1.86). Catalysed by ketol-acid reductoisomerase: ilvC.
8) (R)-3-Hydroxy-3-methyl-2-oxopentanoate => (R)-2,3-Dihydroxy-3-methylpentanoate. (R)-2,3-Dihydroxy-3-methylpentanoate + NADP+ <=> (R)-3-Hydroxy-3-methyl-2-oxopentanoate + NADPH + H+ (R05068, EC 1.1.1.86). Catalysed by ketol-acid reductoisomerase: ilvC.
9) (R)-2,3-Dihydroxy-3-methylpentanoate <=> (S)-3-Methyl-2-oxopentanoic acid. (R)-2,3-Dihydroxy-3-methylpentanoate <=> (S)-3-Methyl-2-oxopentanoic acid + H2O (R05070, EC 4.2.1.9). Catalysed by dihydroxy-acid dehydratase: ilvD.
10) (S)-3-Methyl-2-oxopentanoic acid <=> L-Isoleucine. L-Isoleucine + 2-Oxoglutarate <=> (S)-3-Methyl-2-oxopentanoic acid + L-Glutamate (R02199, EC 2.6.1.42). Catalysed by branched-chain amino acid aminotransferase: ilvE.

Reaction sequence 2
1) CO2 <=> Formylmethanofuran. Formylmethanofuran + 2 Oxidized ferredoxin + H2O <=> Methanofuran + 2 Reduced ferredoxin + CO2 + 2 H+ (R03015, EC 1.2.7.12). Catalysed by formylmethanofuran dehydrogenase subunit A: L6E24_09305, L6E24_09320; formylmethanofuran dehydrogenase subunit B: L6E24_09300, L6E24_09325; formylmethanofuran dehydrogenase subunit C: L6E24_09310, L6E24_09315; formylmethanofuran dehydrogenase subunit D: L6E24_09295; 4Fe-4S ferredoxin: L6E24_09265; formylmethanofuran dehydrogenase subunit E: L6E24_08005.
2) Formylmethanofuran <=> 5-Formyl-5,6,7,8-tetrahydromethanopterin. Formylmethanofuran + 5,6,7,8-Tetrahydromethanopterin <=> Methanofuran + 5-Formyl-5,6,7,8-tetrahydromethanopterin (R03390, EC 2.3.1.101). Catalysed by formylmethanofuran--tetrahydromethanopterin N-formyltransferase: fhcD (L6E24_09260), fhcD (L6E24_12315).
3) 5-Formyl-5,6,7,8-tetrahydromethanopterin <=> 5,10-Methenyltetrahydromethanopterin. 5,10-Methenyltetrahydromethanopterin + H2O <=> 5-Formyl-5,6,7,8-tetrahydromethanopterin + H+ (R03464, EC 3.5.4.27). Catalysed by methenyltetrahydromethanopterin cyclohydrolase: mch (L6E24_01800), mch (L6E24_07730).
4) 5,10-Methenyltetrahydromethanopterin <=> 5,10-Methylenetetrahydromethanopterin. 5,10-Methylenetetrahydromethanopterin + Coenzyme F420 + H+ <=> 5,10-Methenyltetrahydromethanopterin + Reduced coenzyme F420 (R04456, EC 1.5.98.1). Catalysed by methylenetetrahydromethanopterin dehydrogenase: L6E24_10145.
5) 5,10-Methylenetetrahydromethanopterin <=> 5-Methyl-5,6,7,8-tetrahydromethanopterin. 5,10-Methylenetetrahydromethanopterin + Reduced coenzyme F420 <=> 5-Methyl-5,6,7,8-tetrahydromethanopterin + Coenzyme F420 (R04464, EC 1.5.98.2). Catalysed by 5,10-methylenetetrahydromethanopterin reductase: L6E24_10130.
6) 5-Methyl-5,6,7,8-tetrahydromethanopterin + Coenzyme M => 2-(Methylthio)ethanesulfonate. 5-Methyl-5,6,7,8-tetrahydromethanopterin + Coenzyme M + 2 Sodium cation(side 1) <=> 5,6,7,8-Tetrahydromethanopterin + 2-(Methylthio)ethanesulfonate + 2 Sodium cation(side 2) (R04347, EC 7.2.1.4). Catalysed by tetrahydromethanopterin S-methyltransferase subunit A: mtrA (L6E24_09530), mtrA (L6E24_09540); tetrahydromethanopterin S-methyltransferase subunit B: mtrB (L6E24_09525); tetrahydromethanopterin S-methyltransferase subunit C: mtrC (L6E24_09520); tetrahydromethanopterin S-methyltransferase subunit D: mtrD (L6E24_09515); tetrahydromethanopterin S-methyltransferase subunit E: mtrE (L6E24_09510); tetrahydromethanopterin S-methyltransferase subunit H: mtrH (L6E24_09545).
7) 2-(Methylthio)ethanesulfonate + Coenzyme B <=> Methane + Coenzyme M 7-mercaptoheptanoylthreonine-phosphate heterodisulfide. Coenzyme B + 2-(Methylthio)ethanesulfonate <=> Coenzyme M 7-mercaptoheptanoylthreonine-phosphate heterodisulfide + Methane (R04541, EC 2.8.4.1). Catalysed by methyl-coenzyme M reductase alpha subunit: mcrA (L6E24_09505); methyl-coenzyme M reductase beta subunit: mcrB (L6E24_09485); methyl-coenzyme M reductase gamma subunit: mcrG (L6E24_09500).
8) Coenzyme M 7-mercaptoheptanoylthreonine-phosphate heterodisulfide <=> Coenzyme B + Coenzyme M. Coenzyme B + Coenzyme M + 2 Oxidized ferredoxin <=> Coenzyme M 7-mercaptoheptanoylthreonine-phosphate heterodisulfide + 2 Reduced ferredoxin + 2 H+ (R11931, EC 1.8.7.3). Catalysed by heterodisulfide reductase subunit A2: L6E24_09285, L6E24_11635; heterodisulfide reductase subunit B2: hdrB (L6E24_09280); heterodisulfide reductase subunit C2: hdrC (L6E24_09275). Alternatively: Coenzyme B + Coenzyme M + 2 Coenzyme F420 + 2 Reduced ferredoxin + 2 H+ <=> Coenzyme M 7-mercaptoheptanoylthreonine-phosphate heterodisulfide + 2 Reduced coenzyme F420 + 2 Oxidized ferredoxin (R11928, EC 1.8.98.4). Catalysed by heterodisulfide reductase subunit A2: L6E24_09285, L6E24_11635; heterodisulfide reductase subunit B2: hdrB; heterodisulfide reductase subunit C2: hdrC. Alternatively: Coenzyme B + Coenzyme M + 2 Reduced ferredoxin + 2 H+ <=> Coenzyme M 7-mercaptoheptanoylthreonine-phosphate heterodisulfide + 2 Oxidized ferredoxin + 2 Hydrogen (R11943, EC 1.8.98.5). Catalysed by heterodisulfide reductase subunit A2: L6E24_09285, L6E24_11635; heterodisulfide reductase subunit B2: hdrB; heterodisulfide reductase subunit C2: hdrC; F420-non-reducing hydrogenase iron-sulfur subunit: L6E24_09290; F420-non-reducing hydrogenase small subunit: L6E24_05700. Alternatively: Coenzyme B + Coenzyme M + 2 Reduced ferredoxin + 2 CO2 + 2 H+ <=> Coenzyme M 7-mercaptoheptanoylthreonine-phosphate heterodisulfide + 2 Oxidized ferredoxin + 2 Formate (R11944, EC 1.8.98.6). Catalysed by formate dehydrogenase (coenzyme F420) beta subunit: L6E24_11845; heterodisulfide reductase subunit A2: L6E24_09285, L6E24_11635; heterodisulfide reductase subunit B2: hdrB; heterodisulfide reductase subunit C2: hdrC; F420-non-reducing hydrogenase iron-sulfur subunit: L6E24_09290; formate dehydrogenase (coenzyme F420) alpha subunit: fdhF (L6E24_11840).

Reaction sequence 3
1) L-Aspartate <=> 4-Phospho-L-aspartate. ATP + L-Aspartate <=> ADP + 4-Phospho-L-aspartate (R00480, EC 2.7.2.4). Catalysed by aspartate kinase: L6E24_08595.
2) 4-Phospho-L-aspartate <=> L-Aspartate 4-semialdehyde. L-Aspartate 4-semialdehyde + Orthophosphate + NADP+ <=> 4-Phospho-L-aspartate + NADPH + H+ (R02291, EC 1.2.1.11). Catalysed by aspartate-semialdehyde dehydrogenase: asd (L6E24_13650).
3) L-Aspartate 4-semialdehyde <=> (2S,4S)-4-Hydroxy-2,3,4,5-tetrahydrodipicolinate. L-Aspartate 4-semialdehyde + Pyruvate <=> (2S,4S)-4-Hydroxy-2,3,4,5-tetrahydrodipicolinate + H2O (R10147, EC 4.3.3.7). Catalysed by 4-hydroxy-tetrahydrodipicolinate synthase: dapA (L6E24_13665).
4) (2S,4S)-4-Hydroxy-2,3,4,5-tetrahydrodipicolinate <=> 2,3,4,5-Tetrahydrodipicolinate. 2,3,4,5-Tetrahydrodipicolinate + NAD+ + H2O <=> (2S,4S)-4-Hydroxy-2,3,4,5-tetrahydrodipicolinate + NADH + H+ (R04198, EC 1.17.1.8). Catalysed by 4-hydroxy-tetrahydrodipicolinate reductase: dapB (L6E24_13660). Alternatively: 2,3,4,5-Tetrahydrodipicolinate + NADP+ + H2O <=> (2S,4S)-4-Hydroxy-2,3,4,5-tetrahydrodipicolinate + NADPH + H+ (R04199, EC 1.17.1.8). Catalysed by 4-hydroxy-tetrahydrodipicolinate reductase: dapB.
5) 2,3,4,5-Tetrahydrodipicolinate <=> LL-2,6-Diaminoheptanedioate. LL-2,6-Diaminoheptanedioate + 2-Oxoglutarate <=> 2,3,4,5-Tetrahydrodipicolinate + L-Glutamate + H2O (R07613, EC 2.6.1.83). Catalysed by LL-diaminopimelate aminotransferase: L6E24_05095.
6) LL-2,6-Diaminoheptanedioate <=> meso-2,6-Diaminoheptanedioate (R02735, EC 5.1.1.7). Catalysed by diaminopimelate epimerase: dapF (L6E24_00940).
7) meso-2,6-Diaminoheptanedioate <=> L-Lysine. meso-2,6-Diaminoheptanedioate <=> L-Lysine + CO2 (R00451, EC 4.1.1.20). Catalysed by diaminopimelate decarboxylase: lysA (L6E24_05090).

Reaction sequence 4 (genes listed for only part of it)
1) Acetyl-CoA <=> Acetoacetyl-CoA. 2 Acetyl-CoA <=> CoA + Acetoacetyl-CoA (R00238, EC 2.3.1.9). Catalysed by acetyl-CoA C-acetyltransferase: L6E24_05775.
2) Acetoacetyl-CoA + Acetyl-CoA <=> (S)-3-Hydroxy-3-methylglutaryl-CoA. (S)-3-Hydroxy-3-methylglutaryl-CoA + CoA <=> Acetyl-CoA + H2O + Acetoacetyl-CoA (R01978, EC 2.3.3.10). Catalysed by hydroxymethylglutaryl-CoA synthase: L6E24_05780.
3) (S)-3-Hydroxy-3-methylglutaryl-CoA <=> (R)-Mevalonate. (R)-Mevalonate + CoA + 2 NADP+ <=> (S)-3-Hydroxy-3-methylglutaryl-CoA + 2 NADPH + 2 H+ (R02082, EC 1.1.1.34). Catalysed by hydroxymethylglutaryl-CoA reductase (NADPH): hmgA (L6E24_05740).
4) (R)-Mevalonate <=> (R)-5-Phosphomevalonate. ATP + (R)-Mevalonate <=> ADP + (R)-5-Phosphomevalonate (R02245, EC 2.7.1.36). Catalysed by mevalonate kinase: mvk (L6E24_04795).
5) (R)-5-Phosphomevalonate <=> trans-Anhydromevalonate 5-phosphate. (R)-5-Phosphomevalonate <=> trans-Anhydromevalonate 5-phosphate + H2O (R12894, EC 4.2.1.182). Catalysed by phosphomecalonate degydratase small subunit: L6E24_10800; phosphomecalonate degydratase large subunit: L6E24_01025.
6) trans-Anhydromevalonate 5-phosphate <=> Isopentenyl phosphate. trans-Anhydromevalonate 5-phosphate <=> Isopentenyl phosphate + CO2 (R12895, EC 4.1.1.126). Catalysed by flavin prenyltransferase: L6E24_01015; anhydromevalonate phosphate decarboxylase: L6E24_01020.
7) From the product of step 3: (R)-Mevalonate <=> (R)-Mevalonate 3-phosphate. Reaction R10779. No gene is listed for this step.
8) (R)-Mevalonate 3-phosphate <=> (R)-Mevalonate 3,5-bisphosphate. Reaction R10780. No gene is listed for this step.
9) (R)-Mevalonate 3,5-bisphosphate <=> Isopentenyl phosphate. Reaction R10781. No gene is listed for this step.
10) Isopentenyl phosphate <=> Isopentenyl diphosphate. ATP + Isopentenyl phosphate <=> ADP + Isopentenyl diphosphate (R10093, EC 2.7.4.26). Catalysed by isopentenyl phosphate kinase: L6E24_04790.
11) Isopentenyl diphosphate <=> Dimethylallyl diphosphate (R01123, EC 5.3.3.2). Catalysed by isopentenyl-diphosphate Delta-isomerase: fni (L6E24_04785).

Reaction sequence 5
1) Acetyl-CoA <=> Pyruvate. 2 Reduced ferredoxin + Acetyl-CoA + CO2 + 2 H+ <=> 2 Oxidized ferredoxin + Pyruvate + CoA (R01196, EC 1.2.7.1, 1.2.7.11). Catalysed by pyruvate ferredoxin oxidoreductase alpha subunit: porA (L6E24_05860), porA (L6E24_08510); pyruvate ferredoxin oxidoreductase beta subunit: L6E24_05855, L6E24_08505; pyruvate ferredoxin oxidoreductase delta subunit: L6E24_05870, L6E24_08515; pyruvate ferredoxin oxidoreductase gamma subunit: L6E24_05865, L6E24_08520; 2-oxoglutarate/2-oxoacid ferredoxin oxidoreductase subunit alpha: L6E24_10430; 2-oxoglutarate/2-oxoacid ferredoxin oxidoreductase subunit beta: L6E24_01375, L6E24_10425.
2) Pyruvate <=> Oxaloacetate. ATP + Pyruvate + HCO3- <=> ADP + Orthophosphate + Oxaloacetate (R00344, EC 6.4.1.1). Catalysed by pyruvate carboxylase subunit A: L6E24_02190; pyruvate carboxylase subunit B: L6E24_02185.
3) Oxaloacetate <=> (S)-Malate. (S)-Malate + NAD+ <=> Oxaloacetate + NADH + H+ (R00342, EC 1.1.1.37). Catalysed by malate dehydrogenase: L6E24_07250.
4) (S)-Malate <=> Fumarate. (S)-Malate <=> Fumarate + H2O (R01082, EC 4.2.1.2). Catalysed by fumarate hydratase subunit alpha: L6E24_10445; fumarate hydratase subunit beta: L6E24_10440.
5) Fumarate <=> Succinate. Fumarate + Coenzyme M + Coenzyme B <=> Succinate + Coenzyme M 7-mercaptoheptanoylthreonine-phosphate heterodisulfide (R10660, EC 1.3.4.1). Catalysed by fumarate reductase (CoM/CoB) subunit A: L6E24_08655; fumarate reductase (CoM/CoB) subunit B: L6E24_08660.
6) Succinate <=> Succinyl-CoA. ATP + Succinate + CoA <=> ADP + Orthophosphate + Succinyl-CoA (R00405, EC 6.2.1.5). Catalysed by succinyl-CoA synthetase alpha subunit: sucD (L6E24_10410); succinyl-CoA synthetase beta subunit: sucC (L6E24_10415).
7) Succinyl-CoA <=> 2-Oxoglutarate. 2 Reduced ferredoxin + Succinyl-CoA + CO2 + 2 H+ <=> 2 Oxidized ferredoxin + 2-Oxoglutarate + CoA (R01197, EC 1.2.7.11, 1.2.7.3). Catalysed by 2-oxoglutarate/2-oxoacid ferredoxin oxidoreductase subunit alpha: L6E24_10430; 2-oxoglutarate/2-oxoacid ferredoxin oxidoreductase subunit beta: L6E24_01375, L6E24_10425; 2-oxoglutarate ferredoxin oxidoreductase subunit delta: L6E24_10435; 2-oxoglutarate ferredoxin oxidoreductase subunit gamma: L6E24_10420.

Reaction sequence 6
1) 5-Amino-6-(1-D-ribitylamino)uracil <=> 5-Amino-5-(4-hydroxybenzyl)-6-(D-ribitylimino)-5,6-dihydrouracil. 5-Amino-6-(1-D-ribitylamino)uracil + L-Tyrosine + S-Adenosyl-L-methionine <=> 5-Amino-5-(4-hydroxybenzyl)-6-(D-ribitylimino)-5,6-dihydrouracil + Iminoglycine + L-Methionine + 5'-Deoxyadenosine (R12161, EC 2.5.1.147). Catalysed by 5-amino-6-(D-ribitylamino)uracil---L-tyrosine 4-hydroxyphenyl transferase: cofH (L6E24_06540).
2) 5-Amino-5-(4-hydroxybenzyl)-6-(D-ribitylimino)-5,6-dihydrouracil <=> 7,8-Didemethyl-8-hydroxy-5-deazariboflavin. 5-Amino-5-(4-hydroxybenzyl)-6-(D-ribitylimino)-5,6-dihydrouracil + S-Adenosyl-L-methionine <=> 7,8-Didemethyl-8-hydroxy-5-deazariboflavin + Ammonia + L-Methionine + 5'-Deoxyadenosine (R12162, EC 4.3.1.32). Catalysed by 7,8-didemethyl-8-hydroxy-5-deazariboflavin synthase: cofG (L6E24_05040).
3) New starting compound: (2S)-2-Phospholactate <=> (2S)-Lactyl-2-diphospho-5'-guanosine. (2S)-2-Phospholactate + GTP <=> (2S)-Lactyl-2-diphospho-5'-guanosine + Diphosphate (R09397, EC 2.7.7.68). Catalysed by 2-phospho-L-lactate/phosphoenolpyruvate guanylyltransferase: cofC (L6E24_05015).
4) (2S)-Lactyl-2-diphospho-5'-guanosine + 7,8-Didemethyl-8-hydroxy-5-deazariboflavin <=> Coenzyme F420-0. 7,8-Didemethyl-8-hydroxy-5-deazariboflavin + (2S)-Lactyl-2-diphospho-5'-guanosine <=> Coenzyme F420-0 + GMP (R09398, EC 2.7.8.28). Catalysed by LPPG:FO 2-phospho-L-lactate transferase: cofD (L6E24_01005).
5) Coenzyme F420-0 <=> Coenzyme F420-1. Coenzyme F420-0 + GTP + L-Glutamate <=> Coenzyme F420-1 + GDP + Orthophosphate (R09399, EC 6.3.2.31). Catalysed by coenzyme F420-0:L-glutamate ligase / coenzyme F420-1:gamma-L-glutamate ligase: L6E24_12415.
6) Coenzyme F420-1 <=> Coenzyme F420. Coenzyme F420-1 + GTP + L-Glutamate <=> Coenzyme F420 + GDP + Orthophosphate (R09400, EC 6.3.2.34). Catalysed by coenzyme F420-0:L-glutamate ligase / coenzyme F420-1:gamma-L-glutamate ligase: L6E24_12415.

Reaction sequence 7
1) L-Glutamate <=> N-Acetyl-L-glutamate. Acetyl-CoA + L-Glutamate <=> CoA + N-Acetyl-L-glutamate (R00259, EC 2.3.1.1). Catalysed by glutamate N-acetyltransferase / amino-acid N-acetyltransferase: argJ (L6E24_08810).
2) N-Acetyl-L-glutamate <=> N-Acetyl-L-glutamate 5-phosphate. ATP + N-Acetyl-L-glutamate <=> ADP + N-Acetyl-L-glutamate 5-phosphate (R02649, EC 2.7.2.8). Catalysed by acetylglutamate kinase: argB (L6E24_08805).
3) N-Acetyl-L-glutamate 5-phosphate <=> N-Acetyl-L-glutamate 5-semialdehyde. N-Acetyl-L-glutamate 5-semialdehyde + Orthophosphate + NADP+ <=> N-Acetyl-L-glutamate 5-phosphate + NADPH + H+ (R03443, EC 1.2.1.38). Catalysed by N-acetyl-gamma-glutamyl-phosphate reductase: argC (L6E24_08820).
4) N-Acetyl-L-glutamate 5-semialdehyde <=> N-Acetylornithine. N-Acetylornithine + 2-Oxoglutarate <=> N-Acetyl-L-glutamate 5-semialdehyde + L-Glutamate (R02283, EC 2.6.1.11). Catalysed by acetylornithine/N-succinyldiaminopimelate aminotransferase: L6E24_09705.
5) N-Acetylornithine <=> L-Ornithine. N-Acetylornithine + L-Glutamate <=> L-Ornithine + N-Acetyl-L-glutamate (R02282, EC 2.3.1.35). Catalysed by glutamate N-acetyltransferase / amino-acid N-acetyltransferase: argJ.

Reaction sequence 8
1) UMP <=> UDP. ATP + UMP <=> ADP + UDP (R00158, EC 2.7.4.22). Catalysed by uridylate kinase: pyrH (L6E24_11310).
2) UDP <=> UTP. ATP + UDP <=> ADP + UTP (R00156, EC 2.7.4.6). Catalysed by nucleoside-diphosphate kinase: ndk (L6E24_10910).
3) UTP <=> CTP. ATP + UTP + Ammonia <=> ADP + Orthophosphate + CTP (R00571, EC 6.3.4.2). Catalysed by CTP synthase: pyrG (L6E24_09695). Alternatively: ATP + UTP + L-Glutamine + H2O <=> ADP + Orthophosphate + CTP + L-Glutamate (R00573, EC 6.3.4.2). Catalysed by CTP synthase: pyrG.
4) CTP <=> CDP. ATP + CDP <=> ADP + CTP (R00570, EC 2.7.4.6). Catalysed by nucleoside-diphosphate kinase: ndk.

Reaction sequence 9
1) GTP <=> (8S)-3',8-Cyclo-7,8-dihydroguanosine 5'-triphosphate. GTP + S-Adenosyl-L-methionine + Reduced acceptor <=> (8S)-3',8-Cyclo-7,8-dihydroguanosine 5'-triphosphate + 5'-Deoxyadenosine + L-Methionine + Acceptor (R09394, EC 4.1.99.22). Catalysed by GTP 3',8-cyclase: moaA (L6E24_13700).
2) (8S)-3',8-Cyclo-7,8-dihydroguanosine 5'-triphosphate <=> Precursor Z. (8S)-3',8-Cyclo-7,8-dihydroguanosine 5'-triphosphate + H2O <=> Precursor Z + Diphosphate (R11372, EC 4.6.1.17). Catalysed by cyclic pyranopterin monophosphate synthase: moaC (L6E24_11705).
3) Precursor Z <=> Molybdopterin. Precursor Z + 2 Thiocarboxy-[sulfur-carrier protein] <=> Molybdopterin + 2 Sulfur-carrier protein (R09395, EC 2.8.1.12). Catalysed by molybdopterin synthase catalytic subunit: L6E24_08465.
4) Molybdopterin <=> Adenylated molybdopterin. ATP + Molybdopterin <=> Diphosphate + Adenylated molybdopterin (R09726, EC 2.7.7.75). Catalysed by molybdopterin adenylyltransferase: L6E24_02600.
5) Adenylated molybdopterin <=> Molybdoenzyme molybdenum cofactor. Adenylated molybdopterin + Molybdate <=> Molybdoenzyme molybdenum cofactor + AMP + H2O (R09735, EC 2.10.1.1). Catalysed by molybdopterin molybdotransferase: L6E24_09335, L6E24_09340.

Reaction sequence 10 (genes listed for only part of it)
1) Uridine <=> alpha-D-Ribose 1-phosphate. Reaction R01876. No gene is listed for this step.
2) New starting compound: Guanosine <=> alpha-D-Ribose 1-phosphate. Reaction R02147. No gene is listed for this step.
3) alpha-D-Ribose 1-phosphate <=> D-Ribose 1,5-bisphosphate. Reaction R11535 or R13089. No gene is listed for this step.
4) New starting compound: AMP <=> D-Ribose 1,5-bisphosphate. AMP + Orthophosphate <=> Adenine + D-Ribose 1,5-bisphosphate (R10836, EC 2.4.2.57). Catalysed by AMP phosphorylase: L6E24_05320.
5) New starting compound: CMP <=> D-Ribose 1,5-bisphosphate. CMP + Orthophosphate <=> Cytosine + D-Ribose 1,5-bisphosphate (R10837, EC 2.4.2.57). Catalysed by AMP phosphorylase: L6E24_05320.
6) New starting compound: UMP <=> D-Ribose 1,5-bisphosphate. UMP + Orthophosphate <=> Uracil + D-Ribose 1,5-bisphosphate (R10838, EC 2.4.2.57). Catalysed by AMP phosphorylase: L6E24_05320.
7) D-Ribose 1,5-bisphosphate <=> D-Ribulose 1,5-bisphosphate (R10555, EC 5.3.1.29). Catalysed by ribose 1,5-bisphosphate isomerase: L6E24_05325.
8) D-Ribulose 1,5-bisphosphate <=> 3-Phospho-D-glycerate. D-Ribulose 1,5-bisphosphate + Oxygen <=> 3-Phospho-D-glycerate + 2-Phosphoglycolate (R03140, EC 4.1.1.39). Catalysed by ribulose-bisphosphate carboxylase large chain: L6E24_00935.
9) From the product of step 7: D-Ribulose 1,5-bisphosphate <=> D-Ribulose 1-phosphate. Reaction R13090. No gene is listed for this step.
10) D-Ribulose 1-phosphate <=> Glycerone phosphate. Reaction R12696. No gene is listed for this step.

Reaction sequence 11 (genes listed for only part of it)
1) Glycine + NAD+ <=> ADP-5-ethyl-4-methylthiazole-2-carboxylate. NAD+ + Glycine + Hydrogen sulfide <=> Nicotinamide + ADP-5-ethyl-4-methylthiazole-2-carboxylate + 3 H2O (R12026, EC 2.4.2.59). Catalysed by sulfide-dependent adenosine diphosphate thiazole synthase: L6E24_07545.
2) ADP-5-ethyl-4-methylthiazole-2-carboxylate <=> 2-(2-Carboxy-4-methylthiazol-5-yl)ethyl phosphate. Reaction R10711. No gene is listed for this step.
3) New starting compound: Aminoimidazole ribotide <=> 4-Amino-2-methyl-5-(phosphooxymethyl)pyrimidine. Aminoimidazole ribotide + S-Adenosyl-L-methionine <=> 4-Amino-2-methyl-5-(phosphooxymethyl)pyrimidine + 5'-Deoxyadenosine + L-Methionine + Formate + CO (R03472, EC 4.1.99.17). Catalysed by phosphomethylpyrimidine synthase: thiC (L6E24_06580).
4) 4-Amino-2-methyl-5-(phosphooxymethyl)pyrimidine <=> 4-Amino-5-hydroxymethyl-2-methylpyrimidine diphosphate. ATP + 4-Amino-2-methyl-5-(phosphooxymethyl)pyrimidine <=> ADP + 4-Amino-5-hydroxymethyl-2-methylpyrimidine diphosphate (R04509, EC 2.7.4.7). Catalysed by hydroxymethylpyrimidine/phosphomethylpyrimidine kinase: thiD (L6E24_12145).
5) 4-Amino-5-hydroxymethyl-2-methylpyrimidine diphosphate + 2-(2-Carboxy-4-methylthiazol-5-yl)ethyl phosphate <=> Thiamin monophosphate. 4-Amino-5-hydroxymethyl-2-methylpyrimidine diphosphate + 2-(2-Carboxy-4-methylthiazol-5-yl)ethyl phosphate <=> Thiamin monophosphate + Diphosphate + CO2 (R10712, EC 2.5.1.3). Catalysed by thiamine-phosphate pyrophosphorylase: thiE (L6E24_07855).
6) Thiamin monophosphate <=> Thiamin diphosphate. ATP + Thiamin monophosphate <=> ADP + Thiamin diphosphate (R00617, EC 2.7.4.16). Catalysed by thiamine-monophosphate kinase: thiL (L6E24_08910).

Reaction sequence 12
1) IMP <=> N6-(1,2-Dicarboxyethyl)-AMP. GTP + IMP + L-Aspartate <=> GDP + Orthophosphate + N6-(1,2-Dicarboxyethyl)-AMP (R01135, EC 6.3.4.4). Catalysed by adenylosuccinate synthase: L6E24_07930.
2) N6-(1,2-Dicarboxyethyl)-AMP <=> AMP. N6-(1,2-Dicarboxyethyl)-AMP <=> Fumarate + AMP (R01083, EC 4.3.2.2). Catalysed by adenylosuccinate lyase: purB (L6E24_00835).
3) AMP <=> ADP. ATP + AMP <=> 2 ADP (R00127, EC 2.7.4.3). Catalysed by adenylate kinase: L6E24_10275; adenylate kinase: L6E24_09715.
4) ADP <=> ATP. ATP + NDP <=> ADP + Nucleoside triphosphate (R00331, EC 2.7.4.6). Catalysed by nucleoside-diphosphate kinase: ndk.

Reaction sequence 13
1) Pyruvate <=> (R)-2-Methylmalate. Acetyl-CoA + Pyruvate + H2O <=> (R)-2-Methylmalate + CoA (R07399, EC 2.3.3.21). Catalysed by (R)-citramalate synthase: L6E24_06980.
2) (R)-2-Methylmalate <=> 2-Methylmaleate. (R)-2-Methylmalate <=> 2-Methylmaleate + H2O (R03896, EC 4.2.1.35). Catalysed by 3-isopropylmalate/(R)-2-methylmalate dehydratase large subunit: L6E24_06995; 3-isopropylmalate/(R)-2-methylmalate dehydratase small subunit: L6E24_07000, L6E24_09220.
3) 2-Methylmaleate <=> D-erythro-3-Methylmalate. 2-Methylmaleate + H2O <=> D-erythro-3-Methylmalate (R03898, EC 4.2.1.35). Catalysed by 3-isopropylmalate/(R)-2-methylmalate dehydratase large subunit: L6E24_06995; 3-isopropylmalate/(R)-2-methylmalate dehydratase small subunit: L6E24_07000, L6E24_09220.
4) D-erythro-3-Methylmalate <=> 2-Oxobutanoate. 2-Oxobutanoate + CO2 + NADH + H+ <=> D-erythro-3-Methylmalate + NAD+ (R00994, EC 1.1.1.85). Catalysed by 3-isopropylmalate dehydrogenase: L6E24_07005.

Reaction sequence 14
1) 3-Methyl-2-oxobutanoic acid + Acetyl-CoA <=> alpha-Isopropylmalate. alpha-Isopropylmalate + CoA <=> Acetyl-CoA + 3-Methyl-2-oxobutanoic acid + H2O (R01213, EC 2.3.3.13). Catalysed by 2-isopropylmalate synthase: L6E24_06975.
2) alpha-Isopropylmalate => (2R,3S)-3-Isopropylmalate. alpha-Isopropylmalate <=> 2-Isopropylmaleate + H2O (R03968, EC 4.2.1.33). Catalysed by 3-isopropylmalate/(R)-2-methylmalate dehydratase large subunit: L6E24_06995; 3-isopropylmalate/(R)-2-methylmalate dehydratase small subunit: L6E24_07000, L6E24_09220. Then: (2R,3S)-3-Isopropylmalate <=> 2-Isopropylmaleate + H2O (R04001, EC 4.2.1.33). Catalysed by 3-isopropylmalate/(R)-2-methylmalate dehydratase large subunit: L6E24_06995; 3-isopropylmalate/(R)-2-methylmalate dehydratase small subunit: L6E24_07000, L6E24_09220.
3) (2R,3S)-3-Isopropylmalate <=> 4-Methyl-2-oxopentanoate. (2R,3S)-3-Isopropylmalate + NAD+ <=> (2S)-2-Isopropyl-3-oxosuccinate + NADH + H+ (R04426, EC 1.1.1.85). Catalysed by 3-isopropylmalate dehydrogenase: L6E24_07005. Then: 4-Methyl-2-oxopentanoate + CO2 <=> (2S)-2-Isopropyl-3-oxosuccinate (R01652). Non-enzymatic.

Reaction sequence 15
1) D-Fructose 6-phosphate <=> D-Glucosamine 6-phosphate. L-Glutamine + D-Fructose 6-phosphate <=> L-Glutamate + D-Glucosamine 6-phosphate (R00768, EC 2.6.1.16). Catalysed by glutamine---fructose-6-phosphate transaminase (isomerizing): glmS (L6E24_05390).
2) D-Glucosamine 6-phosphate <=> alpha-D-Glucosamine 1-phosphate. alpha-D-Glucosamine 1-phosphate <=> D-Glucosamine 6-phosphate (R02060, EC 5.4.2.10). Catalysed by phosphoglucosamine mutase: L6E24_05405.
3) alpha-D-Glucosamine 1-phosphate <=> N-Acetyl-alpha-D-glucosamine 1-phosphate. Acetyl-CoA + alpha-D-Glucosamine 1-phosphate <=> CoA + N-Acetyl-alpha-D-glucosamine 1-phosphate (R05332, EC 2.3.1.157). Catalysed by UDP-N-acetylglucosamine diphosphorylase / glucose-1-phosphate thymidylyltransferase / UDP-N-acetylgalactosamine diphosphorylase / glucosamine-1-phosphate N-acetyltransferase / galactosamine-1-phosphate N-acetyltransferase: L6E24_05400.
4) N-Acetyl-alpha-D-glucosamine 1-phosphate <=> UDP-N-acetyl-alpha-D-glucosamine. UTP + N-Acetyl-alpha-D-glucosamine 1-phosphate <=> Diphosphate + UDP-N-acetyl-alpha-D-glucosamine (R00416, EC 2.7.7.23). Catalysed by UDP-N-acetylglucosamine diphosphorylase / glucose-1-phosphate thymidylyltransferase / UDP-N-acetylgalactosamine diphosphorylase / glucosamine-1-phosphate N-acetyltransferase / galactosamine-1-phosphate N-acetyltransferase: L6E24_05400.

Reaction sequence 16
1) 5-(2-Hydroxyethyl)-4-methylthiazole <=> 4-Methyl-5-(2-phosphooxyethyl)thiazole. ATP + 5-(2-Hydroxyethyl)-4-methylthiazole <=> ADP + 4-Methyl-5-(2-phosphooxyethyl)thiazole (R04448, EC 2.7.1.50). Catalysed by hydroxyethylthiazole kinase: thiM (L6E24_07850).
2) New starting compound: 4-Amino-5-hydroxymethyl-2-methylpyrimidine <=> 4-Amino-2-methyl-5-(phosphooxymethyl)pyrimidine. ATP + 4-Amino-5-hydroxymethyl-2-methylpyrimidine <=> ADP + 4-Amino-2-methyl-5-(phosphooxymethyl)pyrimidine (R03471, EC 2.7.1.49). Catalysed by hydroxymethylpyrimidine/phosphomethylpyrimidine kinase: thiD.
3) 4-Amino-2-methyl-5-(phosphooxymethyl)pyrimidine <=> 4-Amino-5-hydroxymethyl-2-methylpyrimidine diphosphate. Reaction R04509 (thiD), as in step 4 of reaction sequence 11.
4) 4-Amino-5-hydroxymethyl-2-methylpyrimidine diphosphate + 4-Methyl-5-(2-phosphooxyethyl)thiazole <=> Thiamin monophosphate. 4-Amino-5-hydroxymethyl-2-methylpyrimidine diphosphate + 4-Methyl-5-(2-phosphooxyethyl)thiazole <=> Diphosphate + Thiamin monophosphate (R03223, EC 2.5.1.3). Catalysed by thiamine-phosphate pyrophosphorylase: thiE.

Reaction sequence 17
1) UDP-N-acetyl-alpha-D-glucosamine <=> UDP-N-acetyl-2-amino-2-deoxy-D-glucuronate. UDP-N-acetyl-alpha-D-glucosamine + 2 NAD+ + H2O <=> UDP-N-acetyl-2-amino-2-deoxy-D-glucuronate + 2 NADH + 2 H+ (R00421, EC 1.1.1.136). Catalysed by UDP-N-acetyl-D-glucosamine/UDP-N-acetyl-D-galactosamine dehydrogenase: L6E24_13115.

This pathway is Metabolic pathways - Methanoplanus endosymbiosus.
KEGG pathway mend01100
Class: Pathway map
